docosahexaenoate biosynthesis III (6-desaturase, mammals) in an organism or community that the file does not name
Subsystem of filtered-Reactions.tbl (DriesClose/Validation-PaRMMoSaHN), a genome-scale metabolic model of an organism or community that the file does not name. It holds 19 reactions and 2 genes.

reaction | equation | compartment | EC | gene rule | PMID
rxn00598_c0: Succinyl-CoA:acetyl-CoA C-acyltransferase | CoA + 3-Oxoadipyl-CoA -> Acetyl-CoA + Succinyl-CoA | cytosol | 2.3.1.9, 2.3.1.16 | KDHFCO_04870 or KDHFCO_10185 | -
rxn00676_c0: acetyl-CoA:propanoyl-CoA 2-C-acetyltransferase | Acetyl-CoA + Propionyl-CoA <-> CoA + 2-Methylacetoacetyl-CoA | cytosol | 2.3.1.9, 2.3.1.16 | KDHFCO_04870 or KDHFCO_10185 | -
rxn00874_c0: butanoyl-CoA:acetyl-CoA C-butanoyltransferase | Acetyl-CoA + Butyryl-CoA <-> CoA + 3-Oxohexanoyl-CoA | cytosol | 2.3.1.9, 2.3.1.16 | KDHFCO_04870 or KDHFCO_10185 | -
rxn02680_c0: Octanoyl-CoA:acetyl-CoA C-acyltransferase | Acetyl-CoA + Octanoyl-CoA <-> CoA + 3-Oxodecanoyl-CoA | cytosol | 2.3.1.9, 2.3.1.16 | KDHFCO_04870 or KDHFCO_10185 | -
rxn02804_c0: myristoyl-CoA:acetylCoA C-myristoyltransferase | Acetyl-CoA + Myristoyl-CoA <-> CoA + 3-Oxopalmitoyl-CoA | cytosol | 2.3.1.9, 2.3.1.16 | KDHFCO_04870 or KDHFCO_10185 | -
rxn03243_c0: Decanoyl-CoA:acetyl-CoA C-acyltransferase | Acetyl-CoA + Decanoyl-CoA <-> CoA + 3-Oxododecanoyl-CoA | cytosol | 2.3.1.9, 2.3.1.16 | KDHFCO_04870 or KDHFCO_10185 | -
rxn03248_c0: Hexanoyl-CoA:acetyl-CoA C-acyltransferase | Acetyl-CoA + Hexanoyl-CoA <-> CoA + 3-Oxooctanoyl-CoA | cytosol | 2.3.1.9, 2.3.1.16 | KDHFCO_04870 or KDHFCO_10185 | -
rxn03796_c0: rxn03796 | CoA + Benzoyl acetyl-CoA <-> H+ + Acetyl-CoA + Benzoyl-CoA | cytosol | 2.3.1.9, 2.3.1.16 | KDHFCO_04870 or KDHFCO_10185 | -
rxn05831_c0: Acyl-CoA:acetyl-CoA C-acyltransferase | Acetyl-CoA + Acyl-CoA <-> CoA + 3-Oxoacyl-CoA | cytosol | 2.3.1.9, 2.3.1.16 | KDHFCO_04870 or KDHFCO_10185 | -
rxn06510_c0: Lauroyl-CoA:acetyl-CoA C-acyltransferase | Acetyl-CoA + Lauroyl-CoA <-> CoA + 3-Oxotetradecanoyl-CoA | cytosol | 2.3.1.9, 2.3.1.16 | KDHFCO_04870 or KDHFCO_10185 | -
rxn07681_c0: rxn07681 | Acetyl-CoA + OPC6-CoA <-> CoA + 3-Oxo-OPC8-CoA | cytosol | 2.3.1.9, 2.3.1.16 | KDHFCO_04870 or KDHFCO_10185 | -
rxn07685_c0: rxn07685 | Acetyl-CoA + OPC4-CoA <-> CoA + 3-Oxo-OPC6-CoA | cytosol | 2.3.1.9, 2.3.1.16 | KDHFCO_04870 or KDHFCO_10185 | -
rxn07689_c0: rxn07689 | Acetyl-CoA + (+)-7-Isojasmonic acid CoA <-> CoA + 3-Oxo-OPC4-CoA | cytosol | 2.3.1.9, 2.3.1.16 | KDHFCO_04870 or KDHFCO_10185 | -
rxn07727_c0: rxn07727 | Acetyl-CoA + (4Z,7Z,10Z,13Z,16Z,19Z)-Docosahexaenoyl-CoA <-> CoA + (6Z,9Z,12Z,15Z,18Z,21Z)-3-Oxotetracosahexa-6,9,12,15,18,21-enoyl-CoA | cytosol | 2.3.1.9, 2.3.1.16 | KDHFCO_04870 or KDHFCO_10185 | -
rxn07743_c0: rxn07743 | Acetyl-CoA + (4Z,7Z,10Z,13Z,16Z)-Docosapentaenoyl-CoA <-> CoA + (6Z,9Z,12Z,15Z,18Z)-3-Oxotetracosapenta-6,9,12,15,18-enoyl-CoA | cytosol | 2.3.1.9, 2.3.1.16 | KDHFCO_04870 or KDHFCO_10185 | -
rxn07880_c0: 7-methyl-3-oxo-6-octenoyl-CoA:acetyl-CoA C-acyltransferase | CoA + 7-Methyl-3-oxo-6-octenoyl-CoA <-> Acetyl-CoA + 5-Methylhex-4-enoyl-CoA | cytosol | 2.3.1.9, 2.3.1.16 | KDHFCO_04870 or KDHFCO_10185 | -
rxn07884_c0: 3-methylcrotonyl-CoA:acetyl-CoA C-acyltransferase | CoA + 5-Methyl-3-oxo-4-hexenoyl-CoA <-> H+ + Acetyl-CoA + Dimethylacryloyl-CoA | cytosol | 2.3.1.9, 2.3.1.16 | KDHFCO_04870 or KDHFCO_10185 | -
rxn03288_c0: acetyl-CoA C-acyltransferase, putative / 3-ketoacyl-CoA thiolase, putative | CoA + 3alpha,7alpha-Dihydroxy-5beta-24-oxocholestanoyl-CoA -> Propionyl-CoA + Chenodeoxyglycocholoyl-CoA | cytosol | 2.3.1.9, 2.3.1.16 | KDHFCO_04870 or KDHFCO_10185 | -
rxn08767_c0: 3-ketoacyl-CoA thiolase | CoA + 3-Oxostearoyl-CoA -> H+ + Acetyl-CoA + Palmitoyl-CoA | cytosol | 2.3.1.9, 2.3.1.16 | KDHFCO_04870 or KDHFCO_10185 | -